One subsystem of Generated by homology with MetaCyc database (JunGeng/Microbiota-D3), a genome-scale metabolic model of Blautia hansenii DSM 20583: 7 reactions and 8 genes.

1. glutamate racemase, EC 5.1.1.3
   L-glutamate <=> D-glutamate  (system)
   Genes: murI

2. UDP-N-acetylmuramoylalanine--D-glutamate ligase;UDP-N-acetylmuramoyl-L-alaninemdashD-glutamate ligase, EC 6.3.2.9
   ATP + UDP-N-acetyl-alpha-D-muramoyl-L-alanine + D-glutamate => ADP + H+ + phosphate + UDP-N-acetyl-alpha-D-muramoyl-L-alanyl-D-glutamate  (system)
   Genes: murD

3. UDP-N-acetylmuramoyl-L-alanyl-D-glutamatemdash2,6-diaminopimelate ligase;UDP-N-acetylmuramoyl-L-alanyl-D-glutamate--2,6-diaminopimelate ligase, EC 6.3.2.13
   ATP + meso-diaminopimelate + UDP-N-acetyl-alpha-D-muramoyl-L-alanyl-D-glutamate => ADP + H+ + phosphate + UDP-N-acetyl-alpha-D-muramoyl-L-alanyl-gamma-D-glutamyl-meso-2,6-diaminopimelate  (system)
   Genes: CGC63_RS10965

4. D-alanine-D-alanine ligase;D-alaninemdashD-alanine ligase;D-alanine--D-alanine ligase;D-alanine:D-alanine ligase, EC 6.3.2.4
   ATP + 2 D-alanine => ADP + D-alanyl-D-alanine + H+ + phosphate  (system)
   Genes: CGC63_RS01735

5. UDP-N-acetylglucosamine 1-carboxyvinyltransferase;UDP-N-acetylglucosamine enolpyruvyl transferase, EC 2.5.1.7
   phosphoenolpyruvate + UDP-N-acetyl-alpha-D-glucosamine => phosphate + UDP-N-acetyl-alpha-D-glucosamine-enolpyruvate  (system)
   Genes: CGC63_RS00640 or murA

6. UDP-N-acetylenolpyruvylglucosamine reductase;UDP-N-acetylenolpyruvoylglucosamine reductase, EC 1.3.1.98
   NADPH + H+ + UDP-N-acetyl-alpha-D-glucosamine-enolpyruvate => NADP+ + UDP-N-acetyl-alpha-D-muramate  (system)
   Genes: murB

7. UDP-N-acetylmuramatemdashL-alanine ligase;UDP-N-acetylmuramate--L-alanine ligase;UDP-N-acetylmuramoyl--L-alanine ligase, EC 6.3.2.8
   ATP + L-alanine + UDP-N-acetyl-alpha-D-muramate => ADP + UDP-N-acetyl-alpha-D-muramoyl-L-alanine + H+ + phosphate  (system)
   Genes: murC

Subsystem: UDP-N-acetylmuramoyl-pentapeptide biosynthesis I (meso-diaminopimelate containing)